Lipopolysaccharide Biosynthesis / Recycling in Zymomonas mobilis subsp. mobilis ZM4 = ATCC 31821
Subsystem of iZM4_478 (danlab-uw/zmRBA), a genome-scale metabolic model of Zymomonas mobilis subsp. mobilis ZM4 = ATCC 31821. It holds 3 reactions and 7 genes.

1. KDO(2)-lipid IV A transport via ABC system (periplasm to extracellular)
   ATP [cytoplasm] + H2O [cytoplasm] + KDO(2)-lipid IV(A) [periplasm] => ADP [cytoplasm] + H+ [cytoplasm] + KDO(2)-lipid IV(A) [extracellular] + Phosphate [cytoplasm]
   Genes: ZMO0276 and ZMO0275 and ZMO0277 and ZMO1393 and ZMO1394

2. 3-deoxy-manno-octulosonate cytidylyltransferase, EC 2.7.7.38
   CTP + 3-Deoxy-D-manno-2-octulosonate => CMP-3-deoxy-D-manno-octulosonate + Diphosphate  (cytoplasm)
   Genes: ZMO1489

3. 3-deoxy -D-manno-octulosonic -acid 8-phosphate synthase, EC 4.1.2.16
   D-Arabinose 5-phosphate + H2O + Phosphoenolpyruvate => 3-Deoxy-D-manno-octulosonate 8-phosphate + Phosphate  (cytoplasm)
   Genes: ZMO1488

Genes: ZMO0276, ZMO0275, ZMO0277, ZMO1393, ZMO1394, ZMO1489, ZMO1488